One subsystem of AGORA2 Yersinia pseudotuberculosis B 7194, a genome-scale metabolic model of Yersinia pseudotuberculosis B 7194, version 2.01: 11 reactions and 18 genes.

1. 2-Hydroxybutyrate:NAD+ Oxidoreductase, EC 1.1.1.27
   2-Hydroxybutyrate + NAD+ ⇌ 2-Oxobutanoate + H+ + NADH  (cytosol)
   Genes: QZ34_RS00050
   Rhea 36374; KEGG R01000; MetaNetX MNXR94796

2. 2-Oxobutanoate formate lyase, EC 2.3.1.54
   2-Oxobutanoate + CoA → Formate + Propanoyl-CoA  (cytosol)
   Genes: QZ34_RS08760
   MetaNetX MNXR3938

3. 2-Methylcitrate Synthase, EC 2.3.3.5
   H2O + Oxaloacetate + Propanoyl-CoA → 2-methylcitrate(3-) + CoA + H+  (cytosol)
   Genes: QZ34_RS18360
   Rhea 23783; KEGG R00931; MetaNetX MNXR101417

4. Phosphate acetyltransferase, EC 2.3.1.8
   phosphate + Propanoyl-CoA → CoA + Propanoyl phosphate  (cytosol)
   Genes: QZ34_RS15945 or pta
   MetaNetX MNXR4501

5. Propionate kinase, EC 2.7.2.1
   ADP + Propanoyl phosphate ⇌ ATP + Propionate  (cytosol)
   Genes: QZ34_RS15940 or WP_002210288.1
   MetaNetX MNXR4375

6. Acetate Coenzyme A Ligase (ADP-Forming), EC 6.2.1.13
   ATP + CoA + Propionate → ADP + phosphate + Propanoyl-CoA  (cytosol)
   Genes: (acs or QZ34_RS11150) and unknown gene
   MetaNetX MNXR95221

7. S 2 Methyl 3 oxopropanoyl CoA pyruvate carboxyltransferase
   (S)-methylmalonyl-CoA(5-) + Pyruvate ⇌ Oxaloacetate + Propanoyl-CoA  (cytosol)
   Genes: QZ34_RS12170 or WP_032466739.1
   MetaNetX MNXR84576

8. Malonyl CoA pyruvate carboxytransferase
   Malonyl-CoA + Pyruvate ⇌ Acetyl-CoA + Oxaloacetate  (cytosol)
   Genes: WP_032466739.1 or QZ34_RS12170
   MetaNetX MNXR14578

9. 3-Hydroxypropionate Dehydrogenase, EC 1.1.1.59
   3-hydroxypropionate + NAD+ ⇌ H+ + 3-oxopropanoate + NADH  (cytosol)
   Genes: QZ34_RS00630
   MetaNetX MNXR161

10. 3-Oxopropanoate:NADP+ oxidoreductase (decarboxylating, CoA-acetylating)
   CoA + 3-oxopropanoate + NADP+ ⇌ H+ + Malonyl-CoA + NADPH  (cytosol)
   Genes: asd or EL213_RS06985 or QZ34_RS06545
   MetaNetX MNXR8994

11. Acetoacetyl Coenzyme A:Acetate Coa-Transferase, EC 6.2.1.16
   Acetoacetate + ATP + CoA → Acetoacetyl-CoA + AMP + Diphosphate  (cytosol)
   Genes: (QZ34_RS07130 or QZ34_RS18110 or fadD) and unknown gene
   Rhea 16120; KEGG R01357; MetaNetX MNXR95136

Genes: QZ34_RS00050, QZ34_RS00630, QZ34_RS07130, QZ34_RS18110, fadD, acs, QZ34_RS11150, WP_032466739.1, QZ34_RS12170, QZ34_RS18360, asd, EL213_RS06985, QZ34_RS06545, QZ34_RS08760, QZ34_RS15940, WP_002210288.1, QZ34_RS15945, pta

Subsystem: Propanoate metabolism